# De Novo Triacylglycerol Biosynthesis TG(21:0/i-17:0/a-13:0) (PW162703)

Organism: Bos taurus
Category: Metabolic
Propagated by homology from PW036722

## Reactions among these elements
1. Dihydroxyacetone phosphate + NADH => Glycerol 3-phosphate + NAD; enzyme: Glycerol-3-phosphate dehydrogenase [NAD(+)], cytoplasmic (GPD1)
2. Heneicosanoyl-CoA + Glycerol 3-phosphate => Coenzyme A + LysoPA(21:0/0:0); enzyme: Glycerol-3-phosphate acyltransferase (GNPAT)
3. LysoPA(21:0/0:0) + Isoheptadecanoyl-CoA => Coenzyme A + PA(21:0/i-17:0); enzyme: 1-Acyl-sn-glycerol-3-phosphate acyltransferase (AGPAT1)
4. PA(21:0/i-17:0) + Water => DG(21:0/i-17:0/0:0) + Phosphate; enzyme: Phosphatidate phosphatase
5. DG(21:0/i-17:0/0:0) + Anteisotridecanoyl-CoA => TG(21:0/i-17:0/a-13:0) + Coenzyme A; enzyme: Diacylglycerol O-acyltransferase

## Proteins
Glycerol-3-phosphate dehydrogenase [NAD(+)], cytoplasmic (GPD1, Q5EA88)

## Metabolites
Anteisotridecanoyl-CoA; Coenzyme A; DG(21:0/i-17:0/0:0); Dihydroxyacetone phosphate; Glycerol 3-phosphate; Heneicosanoyl-CoA; Hydrogen Ion; Isoheptadecanoyl-CoA; LysoPA(21:0/0:0); NAD; NADH; PA(21:0/i-17:0); Phosphate; TG(21:0/i-17:0/a-13:0); Water

## Summary
A triglyceride (TG, triacylglycerol, TAG, or triacylglyceride) is an ester derived from glycerol and three fatty acids. Triglycerides are the main constituents of body fat in humans and other animals, as well as vegetable fat. They are also present in the blood to enable the bidirectional transference of adipose fat and blood glucose from the liver, and are a major component of human skin oils. (Wikipedia) De novo biosynthesis of triglycerides is also known as the phosphatidic acid pathway, and it is mainly associated with the liver and adipose tissue. All membrane-localized enzymes are coloured dark green in the image. First, dihydroxyacetone phosphate (or glycerone phosphate) from glycolysis is used by the cytosolic enzyme glycerol-3-phosphate dehydrogenase [NAD(+)] to synthesize sn-glycerol 3-phosphate. Second, the mitochondrial outer membrane enzyme glycerol-3-phosphate acyltransferase esterifies an acyl-group to the sn-1 position of sn-glycerol 3-phosphate to form 1-acyl-sn-glycerol 3-phosphate (lysophosphatidic acid or LPA). The next three steps are localized to the endoplasmic reticulum membrane. The enzyme 1-acyl-sn-glycerol-3-phosphate acyltransferase converts LPA into phosphatidic acid (1,2-diacyl-sn-glycerol 3-phosphate) by esterifying an acyl-group to the sn-2 position of the glycerol backbone. Next, magnesium-dependent phosphatidate phosphatase catalyzes the conversion of phosphatidic acid into diacylglycerol. Last, the enzyme diacylglycerol O-acyltransferase synthesizes triacylglycerol from diacylglycerol and a fatty acyl-CoA.